Recon3D (draeger-lab/ModelPolisher): Exchange/demand reaction (part 2 of 2)
Organism: Homo sapiens
1787 reactions and 3 genes.

Boundary reactions, extracellular space, both ways: Alanyl-Arginyl-Glycine; Alanyl-Asparaginyl-Leucine; Alanyl-Glycyl-Lysine; Alanyl-Histidyl-Alanine; Alanyl-Lysine-Threonine; Arginyl-Alanyl-Alanine; Arginyl-Alanine-Phenylalanine; Arginyl-Alanyl-Threonine; Arginyl-Arginine; Arginyl-Arginyl-Lysine; Arginyl-Arginyl-Metheonine; Arginyl-Cystinyl-Glycine; Arginyl-Cystinyl-Serine; Arginyl-Glutamyl-Glutamate; Arginyl-Glutamyl-Proline; Arginyl-Glycyl-Glycine; Arginyl-Histidyl-Threonine; Arginyl-Leucyl-Phenylalanine; Arginyl-Lysyl-Aspartate; Arginyl-Phenylalanine-Arginine; Arginyl-Prolyl-Methionine; Arginyl-Prolyl-Threonine; Arginyl-Seryl-Serine; Argtyrval; Arginyl-Valyl-Cysteine; Arginyl-Valyl-Tryptophan; Asparaginyl-Asparaginyl-Arginine; Asparaginyl-Cysteinyl-Cysteine; Asparaginyl-Methionyl-Proline; Asparaginyl-Phenylalanyl-Aspartate; Asparaginyl-Phenylalanyl-Cysteine; Asparaginyl-Tyrosyl-Glycine; Asparaginyl-Tyrosyl-Phenylalanine; Asparaginyl-Tyrosyl-Threonine; Asparaginyl-Alanyl-Arginine; Aspartyl-Asparaginyl-Glutamate; Aspartyl-Glutamate; Aspartyl-Glutamyl-Proline; Aspartyl-Glutamyl-Tryptophan; Aspartyl-Histidyl-Cysteine; Aspartyl-Histidyl-Proline; Aspartyl-Lysyl-Glutamate; Aspartyl-Lysyl-Histidine; Aspartyl-Methionyl-Aspartate; Aspartyl-Prolyl-Lysine; Aspartyl-Valyl-Asparagine; Cystyl-Asparaginyl-Methionine; Cystyl-Aspartyl-Phenylalanine; Cystyl-Cysteine; Cystyl-Glutaminyl-Methionine; Cystyl-Glutamyl-Histidine; Cystyl-Glutamyl-Tryptophan; Cystyl-Leucyl-Threonine; Cystyl-Seryl-Methionine; Cystyl-Tyrosyl-Asparagine; Glutaminyl-Asparaginyl-Glutamine; Glutaminyl-Histidyl-Histidine; Glutaminyl-Histidyl-Lysine; Glutaminyl-Lysyl-Lysine; Glutaminyl-Lysyl-Tryptophan; Glutaminyl-Prolyl-Glutamate; Glutaminyl-Tryptophanyl-Glutamate; Glutaminyl-Tyrosyl-Leucine; Glutaminyl-Arginyl-Leucine; Glutaminyl-Asparaginyl-Leucine; Glutamyl-Glutamate; Glutamyl-Isoleucyl-Lysine; Glutamyl-Leucine; Glutamyl-Methionine; Glutamyl-Methioninyl-Histidine; Glutamyl-Threonine; Glutamyl-Threonyl-Lysine; Glutamyl-Tryptophanyl-Alanine; Glycyl-Histidyl-Asparagine; Glycyl-Histidyl-Lysine; Glycyl-Lysyl-Cysteine; Glycyl-Lysyl-Phenylalanine; Glycyl-Tyrosyl-Lysine; Glycyl-Valyl-Histidine; Histidyl-Arginyl-Cysteine; Histidyl-Arginyl-Serine; Histidyl-Aspartate; Histidyl-Cystyl-Cysteine; Histidyl-Glutaminyl-Alanine; Histidyl-Glutamate; Histidyl-Glutamyl-Glutamine; Histidyl-Lysyl-Lysine; Histidyl-Histidyl-Lysine; Histidyl-Lysyl-Alanine; Histidyl-Lysyl-Glutamate; Histidyl-Lysyl-Isoleucine; Histidyl-Lysyl-Threonine; Histidyl-Lysyl-Valine; Histidyl-Methionine; Histidyl-Methionyl-Glutamine; Histidyl-Phenylalanyl-Arginine; Histidyl-Prolyl-Lysine; Histidyl-Tryptophanyl-Histidine; Isoleucyl-Arginyl-Isoleucine; Isoleucyl-Asparaginyl-Histidine; Isolecyl-Aspartate; Isolecyl-Glutaminyl-Glutamate; Isolecyl-Glycyl-Arginine; Isolecyl-Prolyl-Lysine; Isolecyl-Seryl-Arginine; Isolecyl-Tryptophanyl-Tyrosine; Leucyl-Alanyl-Arginine; Leucyl-Asparaginyl-Aspartate; Leucyl-Aspartyl-Lysine; Leucyl-Leucyl-Tryptophan; Leucyl-Proline; Leucyl-Prolyl-Arginine; Leucyl-Seryl-Tryptophan; Leucyl-Tryptophan; Leucyl-Tryptophanyl-Arginine; Leucyl-Tyrosyl-Tyrosine; Leucyl-Valine; Lysyl-Arginyl-Leucine; Lysyl-Cysteinyl-Histidine; Lysyl-Glutaminyl-Phenylalanine; Lysyl-Glutamyl-Glutamate; Lysyl-Lysyl-Lysine; Lysyl-Phenylalanyl-Isoleucine; Lysyl-Tryptophanyl-Arginine; Lysyl-Tyrosyl-Isoleucine; Lysyl-Valyl-Phenylalanine; Lysyl-Valyl-Tryptophan; Methionyl-Arginyl-Leucine; Methionyl-Asparaginyl-Tyrosine; Methionyl-Glutaminyl-Tyrosine; Methionyl-Glycyl-Arginine; Methionyl-Histidyl-Lysine; Methionyl-Methionyl-Isoleucine; Methionyl-Phenylalanyl-Arginine; Methionyl-Tryptophanyl-Phenylalanine; Phenylalanyl-Asparaginyl-Methionine; Phenylalanyl-Aspartate; Phenylalanyl-Glutaminyl-Phenylalanine; Phenylalanyl-Leucine; Phenylalanyl-Leucyl-Aspartate; Phenylalanyl-Leucyl-Histidine; Phenylalanyl-Lysyl-Alanine; Phenylalanyl-Lysyl-Proline; Phenylalanyl-Phenylalanine; Phenylalanyl-Phenylalaninyl-Asparagine; Phenylalanyl-Phenylalaninyl-Threonine; Phenylalanyl-Prolyl-Arginine; Phenylalanyl-Seryl-Tryptophan; Phenylalanyl-Threonyl-Lysine; Phenylalanyl-Tryptophanyl-Leucine.

Boundary reactions, extracellular space, both ways: Phenylalanyl-Tyrosine; Phenylalanyl-Tyrosinyl-Glutamine; Phenylalanyl-Tyrosinyl-Lysine; Prolyl-Arginyl-Aspartate; Prolyl-Arginyl-Cysteine; Prolyl-Asparaginyl-Cysteine; Prolyl-Cysteine; Prolyl-Glutaminyl-Proline; Prolyl-Glutamatsyl-Lysine; Prolyl-Histidine; Prolyl-Histidyl-Tyrosine; Prolyl-Leucyl-Arginine; Prolyl-Lysyl-Proline; Prolyl-Phenylalanine; Prolyl-Prolyl-Arginine; Prolyl-Prolyl-Proline; Prolyl-Tryptophanyl-Lysine; Prolyl-Tryptophanyl-Threonine; Prolyl-Valyl-Glutamine; Seryl-Arginyl-Alanine; Seryl-Arginyl-Tryptophan; Seryl-Cysteinyl-Arginine; Seryl-Glycyl-Glutamate; Seryl-Lysyl-Histidine; Seryl-Phenylalanyl-Lysine; Seryl-Tryptophanyl-Histidine; Threonyl-Arginyl-Tyrosine; Threonyl-Asparaginyl-Tyrosine; Threonyl-Glutaminyl-Glutamate; Threonyl-Glutaminyl-Tyrosine; Threonyl-Histidinyl-Histidine; Threonyl-Isoleucyl-Arginine; Threonyl-Methionyl-Arginine; Threonyl-Phenylalanyl-Arginine; Threonyl-Seryl-Arginine; Threonyl-Threonyl-Arginine; Threonyl-Tyrosyl-Methionine; Tryptophanyl-Alanyl-Proline; Tryptophanyl-Arginyl-Alanine; Tryptophanyl-Aspartyl-Aspartate; Tryptophanyl-Glutaminyl-Glutamine; Tryptophanyl-Glutamyl-Glycine; Tryptophanyl-Glutamyl-Leucine; Tryptophanyl-Glutamyl-Proline; Tryptophanyl-Glutamyl-Tyrosine; Tryptophanyl-Glycyl-Leucine; Tryptophanyl-Glycyl-Phenylalanine; Tryptophanyl-Glycyl-Valine; Tryptophanyl-Histidyl-Methionine; Tryptophanyl-Isoleucyl-Lysine; Tryptophanyl-Isoleucyl-Tryptophan; Tryptophanyl-Leucyl-Valine; Tryptophanyl-Lysine; Tryptophanyl-Methionyl-Arginine; Tryptophanyl-Methionyl-Valine; Tryptophanyl-Phenylalanine; Tryptophanyl-Prolyl-Glycine; Tryptophanyl-Prolyl-Leucine; Tryptophanyl-Prolyl-Valine; Tryptophanyl-Seryl-Tyrosine; Tryptophanyl-Threonyl-Glutamate; Tryptophanyl-Threonyl-Isoleucine; Tryptophanyl-Threonyl-Tyrosine; Tryptophanyl-Tyrosyl-Glutamine; Tryptophanyl-Tyrosyl-Tyrosine; Tryptophanyl-Valyl-Aspartate; Tyrosyl-Alanine; Tyrosyl-Alaninyl-Phenylalanine; Tyrosyl-Arginyl-Glutamate; Tyrosyl-Arginyl-Serine; Tyrosyl-Aspartyl-Arginine; Tyrosyl-Cysteinyl-Glycine; Tyrosyl-Cysteinyl-Threonine; Tyrosyl-Glutamate; Tyrosyl-Leucyl-Arginine; Tyrosyl-Phenylalanyl-Tyrosine; Tyrosyl-Threonine; Tyrosyl-Tryptophanyl-Phenylalanine; Tyrosyl-Tyrosine; Tyrosyl-Valyl-Methionine; Valyl-Arginyl-Glycine; Valyl-Histidyl-Asparagine; Valyl-Leucyl-Phenylalanine; Valyl-Lysyl-Tyrosine; Valyl-Phenylalanyl-Arginine; Valyl-Prolyl-Tryptophan; Valyl-Seryl-Arginine; Valyl-Tryptophanyl-Phenylalanine; Valyl-Tryptophanyl-Valine; Valyl-Valine; Tryptophanyl-Glycyl-Aspartate; Homovanillate; Sphingomyelin; Hexanoate (N-C6:0); L-Homocystine; Core 4; Core 5; Core 7; Core 8; Disialyl-T Antigen; F1Alpha; D-Galactosamine; GlcNac-Alpha-1,4-Core 1; GlcNac-Alpha-1,4-Core 2; Menaquinone-10; Menaquinone-11; Menaquinone-7; Menaquinone-9; De-Fuc Form Of Pa6 (Wo Peptide Linkage); Sialyl-Tn Antigen; Lipoamide; N-Acetyl-D-Galactosamine; N-Acetylneuraminate; Phosphocreatine; Cis-Aconitate; Phosphatidate; O-Methylhippurate; Phosphorylase-Limit Dextrin (Glycogenin-1,6{4[1,4-Glc], 4[1,4-Glc]}); 3Alpha,7Alpha-Dihydroxy-5Beta-Cholestanate; 3Alpha,7Alpha,12Alpha-Trihydroxy-5Beta-Cholestanoate; 5Beta-Cholestane-3Alpha,7Alpha,26-Triol; 7Alpha-Hydroxycholest-4-En-3-One; 7Alpha,12Alpha-Dihydroxycholest-4-En-3-One; 7-Ketolithocholate; 2-Oxobutanoate; D-Gluconate; Acetoacetate; Adenosine; 2-Oxoglutarate; L-Asparagine; L-Aspartate; Butyrate; L-Cysteinylglycine; Carbon Dioxide; Cytidine; 2-Deoxyadenosine; Deoxycytidine; Deoxyguanosine; Deoxyinosine; Deoxyuridine; Iron (Fe2+); Iron (Fe3+); Fumarate; D-Galactose; L-Glutamate; Glycine Betaine; Glycylleucine; Glycyl-Phenylalanine; Glycylproline; Proton.

Boundary reactions, extracellular space, both ways: Water; L-Isoleucine; Inosine; Potassium; (S)-Lactate; L-Leucine; L-Lysine; (S)-Malate; L-Methionine; Sodium; Nitrite; Oxygen; Ornithine; Orthophosphate; Diphosphate; L-Proline; Riboflavin; L-Serine; Sulfate; Succinate; Thymidine; Urea; Uridine; L-Valine; (R)-Pantothenate; Glycine; L-Cysteine; L-Alanine; L-Histidine; L-Threonine; L-Glutamine; L-Phenylalanine; L-Tyrosine; L-Arginine; Formate; Nicotinate; Indole-3-Acetate; Ammonium; Acetate; N-Acetyl-D-Glucosamine; Citrate; Cytosine; 2-Deoxy-D-Ribose; Ethanolamine; Folate; D-Fructose; Galactitol; D-Glucarate; D-Glucuronate; Glycerol; Hypoxanthine; Maltose; Maltohexaose; Maltotriose; D-Mannose; Putrescine; D-Ribose; Spermidine; Thiamin; L-Tryptophan; Uracil; Xanthine; Aldehydo-D-Xylose; Pyridoxine; Pyridoxal; Pyridoxamine; 4-Hydroxybenzoate; (3,4-Dihydroxyphenyl)Acetate; Propionate; L-Arabinose; D-Glucosamine; Pyruvate; Trehalose; Biotin; Lactose; Adenine; Ethanol; Acetaldehyde; Sucrose; Protoheme; Menaquinone-8; Guanine; 4-Aminobutanoate; Taurine; Keto-Phenylpyruvate; Tyramine; 2-Hydroxyphenylacetate; Lanosterol; 3-Methoxy-4-Hydroxymandelate; Glyoxylate; 2-Methylbutyrylglycine; 3-Methylcrotonoylglycine; Isovalerylglycine; N-Acetyl-Tyrosine; Succinylacetone; Vanil-Lactate; N-Acetylvanilalanine; 2-Hydroxy-3-Methyl-Valerate; 2-Hydroxy-Isovalerate; 2-Methyl-3-Hydroxy-Butyrate; 2-Methyl-3-Hydroxy-Valerate; 3-Hydroxy-3-Methyl-Glutarate; 3-Methyl-Glutaconate; 3-Methyl-Glutarate; Propionyl-Glycine; Mevalonate-Lactone; Tiglyl Glycine; 3-Hydroxy-Glutarate; Glutaconate; 3-Hydroxyisovaleric Acid; 3-Hydroxy-Adipate; 3-Hydroxy-Sebacic Acid; 3-Hydoxy-Suberic Acid; 5-Hydroxyhexanoic Acid; 7-Hydroxy-Octanoate; Ethylmalonic Acid; Hexanoyl-Glycine; Methyl-Succinate; Suberyl-Glycine; 4-Hydroxy-Butyrate; 7Z,10Z-Hexadecadienoic Acid; (Z,Z,Z)-7,10,13-Hexadecatrienoic Acid; Trans-Delta-2-Heptadecanoic Acid; Trans,Cis,Cis-2,11,14-Eicosatrienoic Acid; 5,8,11,14,17-Eicosapentenoic Acid; Isobutyrylglycine; N-Acetyl-L-Cysteine; Agmatine; Trans-4-Coumarate; Succinic Semialdehyde; 15R-Hydroxy-5Z,8Z,11Z,13E,17Z-Eicosapentaenoic Acid; Ecgoninium Methyl Ester; 12 Hydroxy Arachidonic Acid; 18 Hydroxy Arachidonic Acid; Squalene; D-Ornithine; 5-Guanidino-2-Oxopentanoic Acid; Androst-4-Ene-3,17-Dione; 3Beta-Hydroxyandrost-5-En-17-One; 16Alpha-Hydroxydehydroepiandrosterone; 3Alpha-Hydroxy-5Beta-Androstan-17-One; 5Alpha-Androstane-3,17-Dione; 5Alpha-Androstane-3Alpha,17Beta-Diol; Estrone; 2-Hydroxyestrone; 2-Hydroxyestradiol; 2-Methoxyestrone; 2-Methoxyestradiol-17Beta; 21-Hydroxyallopregnanolone; 11-Deoxycortisol.

Boundary reactions, extracellular space, both ways: 11-Deoxycorticosterone; Pregnenolone; Allopregnanolone; 17Alpha-Hydroxyprogesterone; 17Alpha-Hydroxypregnenolone; 5Alpha-Pregnane-3,20-Dione; Cholest-5-En-3Beta-Yl Hexadecanoate; Pregnenolone Sulfate; 17Alpha-Hydroxypregnenolone Sulfate; (24S)-24-Hydroxycholesterol; 27-Hydroxycholesterol; 25-Hydroxycholesterol; Desmosterol; Cholesterol Sulfate; 3-Iodo-L-Tyrosine; 3,5-Diiodo-L-Tyrosine; 13-Cis-Retinoate; 9-Cis-Retinoate; 2,5-Dihydroxybenzoate; 3,4-Dihydroxymandelate; Formyl-N-Acetyl-5-Methoxykynurenamine; Peroxynitrite; 18R-Hydroxy-5Z,8Z,11Z,14Z,16E-Eicosapentaenoic Acid; (+-)-5-Hydroxy-6E,8Z,11Z,14Z,17Z-Eicosapentaenoic Acid; 5,15-Dihydroxyeicosatetraenoic Acid; 15-Deoxy-Prostaglandin J2; 11-Dehydrothromboxane B2; 4-Hydroxy-2-Nonenal; Homocysteine Thiolactone; Gamma-L-Glutamyl-L-Cysteine; N(8)-Acetylspermidine; 5-Methoxytryptophol; Melatonin; 6-Hydroxymelatonin; Tryptamine; Picolinic Acid; N-Methylsalsolinol; (-)-Salsolinol; Coproporphyrin I; Uroporphyrin I; Coproporphyrin Iii; N(Tele)-Methylhistaminium; Porphobilinogen; Trimethylenediaminium; Methylammonium; (R)-Propane-1,2-Diol; S-Adenosylmethioninamine; L-Xylulose; D-Xylulose; Malonic Dialdehyde; Sphingosine; Trans-Hexadec-2-Enoyl Carnitine; Imidazol-4-Ylacetate; 5-Hydroxytryptophol; 5,10-Methylenetetrahydrofolate; Protoporphyrin; Ammonioacetone; Quinonoid Dihydrobiopterin; Sphinganine; N(1)-Acetylspermidine; Calcitriol; Pristanic Acid; 12,13-Hydroxyoctadec-9(Z)-Enoate; 9,10-Hydroxyoctadec-12(Z)-Enoate; D-Fructose 1,6-Bisphosphate; Cocaine; 5-Amino-2-Oxopentanoic Acid; D-Arginine; Intermediate Density Lipoprotein; Low Density Lipoprotein; High Density Lipoprotein; ApoB100; ApoC1; ApoC2; ApoC3; ApoE; Dopamine 4-O-Sulphate; Dopamine-4-O-Glucuronide; Dopamine-3-O-Glucuronide; 4-S-Glutathionyl-5,6-Dihydroxyindoline; 5-S-Cysteinyldopamine; 5-S-Glutathionyl-Dopamine; 6,7-Dihydroxy-1,2,3,4-Tetrahydroisoquinoline; 1,2-Dehydrosalsolinol; Gd3; D-Glucosyl-N-Acylsphingosine; Alpha-N-Acetylneuraminosyl-(2->3)-Beta-D-Galactosyl-(1->4)-Beta-D-Glucosylceramide; Cytidine-5'-Monophosphate-N-Acetyl-Beta-Neuraminate; GalNac-Beta1->4(Neuac-Alpha2->8Neuac2->3)Gal-Beta1->4Glc-Beta1->1'Cer; N-Acetylneuraminosyl-D-Galactosyl-N-Acetyl-D-Galactosaminyl-(N-Acetylneuraminosyl)-D-Galactosyl-D-Glucosylceramide Dianion; 3,4-Dihydroxyphenylethanol; ({[(mannosyl),(phosphoethanolaminyl)]-dimannosyl},{phosphoethanolaminyl})-mannosyl-glucosaminyl-acylphosphatidylinositol-Protein (M4B); D-Glucose; D-Sorbitol; 12-Dehydrocholic acid; 12-Oxodeoxycholic acid; 12oxo-3alpha,7alpha-Dihydroxy-5beta-cholan-24-oic acid; 3-Dehydrochenodeoxychollyc acid; 7oxo-3alpha-hydroxy-5beta-cholan-24-oic acid; 3-Dehydrocholic acid; 3oxo-7alpha,12alpha-Dihydroxy-5beta-cholan-24-oic acid; 3-dehydro-Deoxycholate; 3-dehydro-Lithocholate; 7-Dehydrochenodeoxycholic acid; 7oxo-3alpha-hydroxy-5beta-cholan-24-oic acid; 7-Dehydrocholic acid; 7-Oxodeoxycholic acid; 7oxo-3alpha,12alpha-Dihydroxy-5beta-cholan-24-oic acid; Cholic acid-24glucuronide, CA-24G; Cholic acid 3-sulfate; Chenodeoxycholic acid-24glucuronide, CDCA-24G; Chenodeoxycholic acid-3glucuronide, CDCA-3G; Coprostanol; Deoxycholic acid-24glucuronide, CDA-24G; Deoxycholic acid-3glucuronide, CDA-3G; Deoxycholic acid 3-sulfate; Glycocholic acid 3-sulfate; Glycochenodeoxycholic acid 3-sulfate; Glycodeoxycholic acid 3-sulfate; Glycoursodeoxycholic acid 3-sulfate; Hyocholic acid-24glucuronide, HCA-24G; Hyocholic acid-6glucuronide, HCA-6G; Hyodeoxycholic acid-24glucuronide, HDCA-24G; Hyodeoxycholic acid-6glucuronide, HDCA-6G; Hyocholic acid; gamma-Muricholate; Isochenodeoxycholic acid; 3beta,7alpha-Dihydroxy-5beta-cholanic acid; Isochenodeoxycholic acid; 3beta,7alpha,12alpha-Trihydroxy-5beta-cholanic acid; Lithocholic acid-24glucuronide, CDCA-24G; Lithocholic acid-3glucuronide, CDCA-3G; Lithocholic acid 3-sulfate; Taurocholic acid 3-sulfate; Taurochenodeoxycholic acid 3-sulfate; Taurodeoxycholic acid 3-sulfate; Taurohyocholic acid; N-(3alpha,6alpha,7alpha-Trihydroxy-5beta-cholan-24-oyl)taurine; Tauroursodeoxycholic acid 3-sulfate; Ursocholic acid; 3alpha,7beta,12alpha-Trihydroxy-5beta-cholan-24-oic acid; 3alpha,7beta,12alpha-Trihydroxy-5beta-cholanic acid; 7beta-Hydroxyisocholic acid; 7-Epicholic acid; Ursodeoxycholic acid 3-sulfate; 12-HT or M-VI, 12-hydroxy tacrolimus; 13,31-O-Didesmethyl-tacrolimus; 13-O-desmethyl tacrolimus, 13-DMT or M-I; 1,4-Dihydroxy-midazolam; 13,15-O-didesmethyl tacrolimus; 15, 31-O-Didesmethyl-tacrolimus; 15-DMT or M-III, 15-O-desmethyl tacrolimus; 1-hydroxy S-ibuprofen; 1-hydroxy S-ibuprofen-glucuronide; 1'-OH-midazolam-glucuronide; 1'-OH-midazolam; 2-hydroxy-atorvastatin-acid / ortho-hydroxy-atorvastatin acid; 2-hydroxy-atorvastatin-acyl-glucuronide; 2-hydroxy-atorvastatin-lactone / ortho-hydroxy-atorvastatin lactone; 2-hydroxy-atorvastatin-lactone-glucuronide; 2-hydroxy-R-ibuprofen; 2-hydroxy-S-ibuprofen; 2-hydroxy S-ibuprofen-glucuronide; 31-DMT or M-II, 31-O-desmethyl tacrolimus; 3'-alpha,5'beta-dihydroxy-pravastatin / 3'-alpha5'beta6'beta-trihydroxy pravastatin.

Boundary reactions, extracellular space, both ways: 3',5'-dihydrodiol-simvastatin-lactone form; 3-hydroxy R-ibuprofen; 3-hydroxy S-ibuprofen; 3-hydroxy S-ibuprofen-glucuronide; 3''-hydroxy-lovastatin acid form; 3'-S-hydroxy-pravastatin; 3'-S-hydroxy-pravastatin-tetranor; 3'-hydroxy-simvastatin-acid form; 3-alpha-iso-pravastatin; 3-hydroxy-acetaminophen; 4-beta-OH-gliclazide; 4-hydroxy-atorvastatin-acid / para-hydroxy-atorvastatin acid; 4-hydroxy-atorvastatin-lactone / para-hydroxy-atorvastatin lactone; 4-OH-midazolam-glucuronide; 4-OH-midazolam; 3-keto-5,6,-dihydroxy-pravastatin; 5,6-epoxy-3-alpha-iso-pravastatin; 5-hydroxy-fluvastatin; 5-hydroxy-fluvastatin-glucuronide; 6-alpha-OH-gliclazide; 6-beta-OH-gliclazide; 6-beta-OH-gliclazide-glucuronide; 6'-beta-carboxy-simvastatin-acid form; 6-epipravastatin; 6'-beta-hydroxy-lovastatin lactone form; 6'-beta-hydroxy-methyl-simvastatin-acid form; 6'-beta-hydroxy simvastatin acid; 6'-exomethylene-lovastatin-acid form; 6'-exomethylene-lovastatin lactone form; 6-hydroxy-fluvastatin; 6-hydroxy-fluvastatin-glucuronide; 7-alpha-OH-gliclazide; 7-beta-OH-gliclazide; 7-beta-OH-gliclazide-glucuronide; 7-hydroxy-3-alpha-iso-pravastatin; acetaminophen/paracetamol; Acetaminophen glucuronide; acetaminophen-glutathione-conjugate; allopurinol; AM19 (cyclosporine); AM1A4N (cyclosporine); AM1Ac (cyclosporine); AM1A (cyclosporine); AM1AL (cyclosporine); AM1c4N9 (cyclosporine); AM1c9 (cyclosporine); AM1c (cyclosporine); AM1c-glucuronide (cyclosporine); AM1 (cyclosporine); AM4N9 (cyclosporine); AM4N (cyclosporine); AM9 (cyclosporine); atorvastatin-acid; atorvastatin-lactone; R-carboxy ibuprofen; S-carboxy ibuprofen; S-carboxy ibuprofen glucuronide; carboxy-gliclazide; cerivastatin; cerivastatin-M1; cerivastatin-M23; cerivastatin-M24; cyclosporine; cyclosporine-sulphate; cysteine-conjugate-acetaminophen; deoxy-fluvastatin-dinor; N-desisopropyl-fluvastatin; dehydro-gliclazide; desacyl dehydro-pravastatin; 31-O-Desmethyl,19-Hydroxy,37, 39-Epoxy-tacrolimus; fluvastatin; des-isopropyl-dihydro-fluvastatin-tetranor; des-isopropyl-dihydro-fluvastatin-tetranor-glucuronide; glucuronide-conjugate of 3-methoxy-acetaminophen; Gliclazide; glucuronide-thiomethyl-acetaminophen conjugate; ibuprofen-R; ibuprofen-S; ibuprofen acyl glucuronide; 3'-hydroxy-iso-delta-4',5'-hydroxy acid form of lovastatin; Losartan-E3174/ losartan-M6; Losartan; Losartan-N1-glucuronide; Losartan-M1; Losartan-M2; Losartan-M4 (glucuronide derivative); Losartan-M5; Losartan-N2-glucuronide / Losartan-M7; lovastatin lactone form; Midazolam; Midazolam-glucuronide; acetaminophen-mercapturate-conjugate/N-acetyl-cysteine-acetaminophen; Methyl-hydroxy-gliclazide; N-desmethyl-rosuvastatin; Nifedipine; acid metabolite of nifedipine; lactone form of nifedipine; Nitropyridine metabolite of nifedipine; hydroxy metabolite of nifedipine; oxypurinol; oxypurinol-1-riboside; oxypurinol-7-riboside; des-isoproylpropionic-acid-fluvastatin; pitavastatin; pitavastatin-lactone; pitavastatin-M3; pravastatin; pravastatin glucuronide; rosuvastatin; rosuvastatin-5S-lactone; sulphate-conjugate-3-methoxy-acetaminophen; simvastatin lactone form; simvastatin dihydroxy acid form; sulphate-conjugate of thiomethyl-acetaminophen; sulphate-conjugate-acetaminophen; Tacrolimus; taurine conjugate of S-ibuprofen; threo-isomer of fluvastain; trans-lactone-fluvastatin; Torasemide; Torasemide-M1; Torasemide-M3; Torasemide-M5; triol metabolite of pravastatin; thiomethyl-sulphoxide-acetaminophen-glucuronide; thiomethyl-sulphoxide-acetaminophen-sulphate; Caproic Acid; 1-Alpha,25-Dihydroxyvitamin D2; 2-Arachidonoylglycerol; Tags-Chylomicron-Pool; 1,2-Diacylglycerol-Chylomicron-Pool; Fatty-Acid-Chylomicron-Pool; Monoacylglycerol-Chylomicron-Pool; 1,2-Diacylglycerol-VLDL-Pool; Fatty-Acid-VLDL-Pool; 1-Acylglycerol-VLDL-Pool; 10Z-Heptadecenoic Acid; 11Z,14Z-Eicosadienoic Acid; 11Z,14Z,17Z-Eicosatrienoic Acid; 13Z-Eicosenoic Acid; 13Z-Octadecenoic Acid; 13Z,16Z-Docosadienoic Acid; 7Z-Octadecenoic Acid; 7Z-Tetradecenoic Acid; 10Z,13Z,16Z,19Z-Docosatetraenoic Acid; 10Z,13Z,16Z-Docosatriynoic Acid; 12Z,15Z,18Z,21Z-Tetracosatetraenoic Acid; 13Z,16Z,19Z-Docosatrienoic Acid; 7Z-Hexadecenoic Acid; 8Z,11Z-Eicosadienoic Acid.

Boundary reactions, extracellular space, both ways: 9Z-Eicosenoic Acid; 9Z-Heptadecenoic Acid; 11Z-Docosenoic Acid; Heneicosanoic Acid; 5Z,8Z,11Z-Eicosatrienoic Acid; Nonadecanoic Acid; 5Z-Tetradecenoic Acid; Tricosanoic Acid; Tridecanoic Acid; 17Z-Hexacosenoic Acid; Nefa-Blood-Pool-In; Nefa-Blood-Pool-Out; Nonanoic Acid; Smcfa-Blood-Pool; Heptylic Acid; Undecylic Acid; Valeric Acid; 5-L-Gamma-Glutamyl Amino Acid; Carbonic Acid; (Gal)1 (GalNAc)1 (GlcNAc)1 (Ser/Thr)1; (GlcNAc)7 (Man)3 (Asn)1; Deoxyinosine-5'-Triphosphate; Hydroxy Nifedipine; Maltoheptaose; Maltohexaose; Maltopentaose; Maltotetraose; Itaconic Acid; Adenosine-5'-Diphosphate-D-Mannose; D-Ribulose; D-Glucose 1,6-Bisphosphate; Hyodesoxycholic Acid; Glycodeoxycholic Acid; Retinyl Palmitate; Glycophosphatidylinositol (Gpi) Signal Sequence (C-Terminal Peptide); (Gal)4 (Glc)1 (GlcNAc)3 (LFuc)2 (Cer)1; V3(Neuac)2-Gb5Cer ((Gal)3 (GalNAc)1 (Glc)1 (Neu5Ac)2 (Cer)1); ((N-Acetyl-D-Glucosaminyl)5-(Alpha-D-Mannosyl)2-Beta-D-Mannosyl-Diacetylchitobiosyl)-L-Asparagine (Protein); 4 Hydroxy Retinoic Acid; 2-Keto-3-Deoxy-D-Glycero-D-Galactononic Acid; M3Gacpail Prot Heparan Sulfate; Dolichol, Human Liver Homolog.

Boundary reactions, cytosol, both ways: L-Citrulline; 5(S)-Hydroperoxyeicosatetraenoic Acid; Band Membrane Protein (Universal, Erythrocyte --> 2.1,3,4.1); Fatty Acid 11-Cis-Retinol; 25-Hydroxyvitamin D2; Fatty Acid 9-Cis-Retinol; Chenodeoxycholate; Lithocholate; Taurolithocholate; Glycolithocholate; Ursodeoxycholate; Tauroursodeoxycholate; Glycoursodeoxycholate; Sulfoglycolithocholate; Sulfotaurolithocholate; Sulfochenodeoxycholate; Tyr-194 Of Apo-Glycogenin Protein (Primer For Glycogen Synthesis); (+)-Alpha-Tocopherol; Biotin; Cervonyl Coenzyme A; Choline; Cholate; Coenzyme A; Cervonic Acid, C22:6 N-3; Glycochenodeoxycholate; 13-Docosenoyl Coenzyme A; Flavin Adenine Dinucleotide Oxidized; Iron (Fe3+); Glycocholate; Glycogen, Structure 2 (Glycogenin-1,6-{7[1,4-Glc], 4[1,4-Glc]}); Hexadecanoate (N-C16:0); Linoleate; Linoleic Coenzyme A; Alpha-Linolenoyl Coenzyme A; Gamma-Linolenoyl Coenzyme A; Nicotinamide Adenine Dinucleotide; Nicotinamide Adenine Dinucleotide Phosphate; Octadecenoyl Coenzyme A (N-C18:1 Coenzyme A); Phylloquinone; Palmitoyl Coenzyme A (N-C16:0 Coenzyme A); Pyridoxamine; Pyridoxal; Pyridoxine; Fatty Acid Retinol; Retinol; Stearoyl Coenzyme A (N-C18:0 Coenzyme A); Triglyceride; Taurocholic acid; Taurochenodeoxycholate; Taurodeoxycholic Acid; 5,6,7,8-Tetrahydrofolate; Thiamine Diphosphate; Thiamine-Triphosphate; Timnodonic Acid C20:5, N-3; Eicosa-5,8,11,14,17-All-Cis-Pentaenoyl Coenzyme A; Calciol; 3Alpha,7Alpha-Dihydroxy-5Beta-Cholestanate; 3Alpha,7Alpha,12Alpha-Trihydroxy-5Beta-Cholestanoate; 5Beta-Cholestane-3Alpha,7Alpha,26-Triol; 7Alpha-Hydroxycholest-4-En-3-One; 7Alpha,12Alpha-Dihydroxycholest-4-En-3-One; 7-Ketolithocholate; Deoxycholate; 5Beta-Cholestane-3Alpha,7Alpha,12Alpha,24S,25-Pentol; 3,4-Dihydroxyphenylacetaldehyde; L-Histidine; L-Isoleucine; L-Leucine; L-Lysine; L-Methionine; L-Phenylalanine; L-Threonine; L-Tryptophan; L-Valine; L-Alanine; L-Arginine; L-Asparagine; L-Aspartate; L-Cysteine; L-Glutamine; L-Glutamate; L-Proline; L-Serine; L-Tyrosine; Glycine.

Boundary reactions, endoplasmic reticulum, both ways: Glycophosphatidylinositol (Gpi)-Anchored Protein Precursor; Protein-Linked Serine Residue (Glycosaminoglycan Attachment Site).

Boundary reactions, peroxisome, leaves the system: Sodium; 15S-Hydroperoxyeicosatetraenoate.

Boundary reactions, lysosome, both ways: 4-Aminobutanoate.